One subsystem of AGORA2 Streptococcus agalactiae PR06, a genome-scale metabolic model of Streptococcus agalactiae PR06, version 2.01: 11 reactions and 11 genes.

- N6-(1,2-Dicarboxyethyl)-AMP <=> AMP + Fumarate in the cytosol. adenylsuccinate lyase (EC 4.3.2.2), encoded by (WP_000572887.1 or G423_RS0108955) or (G423_RS0108955 or WP_000572887.1).
- (S)-2-[5-Amino-1-(5-phospho-D-ribosyl)imidazole-4-carboxamido]succinate <=> 5-Amino-1-(5-Phospho-D-ribosyl)imidazole-4-carboxamide + Fumarate in the cytosol. adenylosuccinate lyase (EC 4.3.2.2), encoded by (G423_RS0108955 or WP_000572887.1) or (G423_RS0108955 or WP_000572887.1).
- 10-Formyltetrahydrofolate + 5-Amino-1-(5-Phospho-D-ribosyl)imidazole-4-carboxamide <=> 5-Formamido-1-(5-phospho-D-ribosyl)imidazole-4-carboxamide + 5,6,7,8-Tetrahydrofolate in the cytosol. Phosphoribosylaminoimidazolecarboxamide Formyltransferase (EC 2.1.2.3), encoded by 1279012.3.1791_12.peg.
- Water + IMP <=> 5-Formamido-1-(5-phospho-D-ribosyl)imidazole-4-carboxamide in the cytosol. IMP Cyclohydrolase (EC 2.1.2.3, 3.5.4.10), encoded by 1279012.3.1791_12.peg.
- L-glutamine + Water + 5-Phospho-alpha-D-ribose 1-diphosphate => L-glutamate + Diphosphate + 5-Phospho-beta-D-ribosylamine in the cytosol. Glutamine Phosphoribosyldiphosphate Amidotransferase (EC 2.4.2.14), encoded by 1279012.3.1795.peg.
- ATP + Glycine + 5-Phospho-beta-D-ribosylamine => ADP + N1-(5-Phospho-D-ribosyl)glycinamide + proton + hydrogenphosphate in the cytosol. phosphoribosylglycinamide synthetase (EC 6.3.4.13), encoded by 1279012.3.1778.peg.
- 10-Formyltetrahydrofolate + N1-(5-Phospho-D-ribosyl)glycinamide => N2-Formyl-N1-(5-phospho-D-ribosyl)glycinamide + proton + 5,6,7,8-Tetrahydrofolate in the cytosol. phosphoribosylglycinamide formyltransferase, irreversible (EC 2.1.2.2), encoded by 1279012.3.1793_3.peg.
- ATP + N2-Formyl-N1-(5-phospho-D-ribosyl)glycinamide + L-glutamine + Water => ADP + 2-(Formamido)-N1-(5-phospho-D-ribosyl)acetamidine + L-glutamate + proton + hydrogenphosphate in the cytosol. Phosphoribosylformylglycinamidine Synthase (EC 6.3.5.3), encoded by 1279012.3.1796_5_6.peg or 1279012.3.1796_5_6.peg.
- ATP + 2-(Formamido)-N1-(5-phospho-D-ribosyl)acetamidine => ADP + 5-amino-1-(5-phospho-D-ribosyl)imidazole + 2 proton + hydrogenphosphate in the cytosol. phosphoribosylaminoimidazole synthase (EC 6.3.3.1), encoded by 1279012.3.1794_8.peg.
- 5-amino-1-(5-phospho-D-ribosyl)imidazole + ATP + Bicarbonate => 5-amino-1-(5-phospho-D-ribosyl)imidazole-4-carboxylate + ADP + proton + hydrogenphosphate in the cytosol. Phosphoribosylaminoimidazole carboxylase (EC 4.1.1.21), encoded by 1279012.3.1776_9.peg or 1279012.3.1777_22.peg.
- 5-amino-1-(5-phospho-D-ribosyl)imidazole-4-carboxylate + L-aspartate + ATP => (S)-2-[5-Amino-1-(5-phospho-D-ribosyl)imidazole-4-carboxamido]succinate + ADP + proton + hydrogenphosphate in the cytosol. phosphoribosylaminoimidazolesuccinocarboxamide synthase (EC 6.3.2.6), encoded by 1279012.3.1798_10.peg.

Subsystem: Purine synthesis